Glutathione metabolism in Oligella urethralis DNF00040
Subsystem of AGORA2 Oligella urethralis DNF00040, a genome-scale metabolic model of Oligella urethralis DNF00040, version 2.01. It holds 7 reactions and 8 genes.
Reactions are grouped by the subsystem they have in other AGORA2 strains.

- L-3-Cyanoalanine + L-glutamate + H+ <-> gamma-Glutamyl-beta-cyanoalanine + H2O in the cytoplasm. (5-Glutamyl)-peptide:amino-acid 5-glutamyltransferase (EC 2.3.2.2), encoded by HMPREF2130_RS07720.
- L-3-Cyanoalanine + L-glutamate + 2 H+ -> gamma-Glutamyl-3-aminopropiononitrile + CO2 + H2O in the cytoplasm. (5-Glutamyl)-peptide:amino-acid 5-glutamyltransferase (EC 2.3.2.2), encoded by HMPREF2130_RS07720.
- L-cysteinylglycine + H2O -> L-cysteine + Glycine in the cytoplasm. Alanyl Aminopeptidase (Cys-Gly) (EC 3.4.11.1, 3.4.11.2, 3.4.11.23, 3.4.13.-, 3.4.13.18), encoded by HMPREF2130_RS07925 or HMPREF2130_RS05710 or HMPREF2130_RS04235.
- ATP + L-cysteine + L-glutamate -> ADP + gamma-L-Glutamyl-L-cysteine + H+ + phosphate in the cytoplasm. Gamma-Glutamylcysteine Synthetase (EC 6.3.2.2), encoded by HMPREF2130_RS00085.
- ATP + gamma-L-Glutamyl-L-cysteine + Glycine -> ADP + Reduced glutathione + H+ + phosphate in the cytoplasm. Glutathione Synthetase (EC 6.3.2.3), encoded by HMPREF2130_RS05835 or HMPREF2130_RS01060.
- 2 Reduced glutathione + NADP+ <-> Oxidized glutathione + H+ + NADPH in the cytoplasm. glutathione disulfide reductase (EC 1.8.1.7), encoded by HMPREF2130_RS03085.
- L-cysteinylglycine + L-glutamate -> Reduced glutathione + H2O in the cytoplasm. Gamma-glutamyltransferase (EC 2.3.2.2), encoded by HMPREF2130_RS07720.

Genes: HMPREF2130_RS07720, HMPREF2130_RS07925, HMPREF2130_RS05710, HMPREF2130_RS04235, HMPREF2130_RS00085, HMPREF2130_RS03085, HMPREF2130_RS05835, HMPREF2130_RS01060